AGORA2 Streptococcus sobrinus TCI 16, a genome-scale metabolic model of Streptococcus sobrinus TCI 16: subsystems with one or two reactions

Benzoate degradation
1. 4-oxalocrotonate tautomerase (2HMCOXT), EC 5.3.2.6
   2-Hydroxymuconate ⇌ 4-Oxalocrotonate  (cytosol)
   Genes: IYY_RS0106860
2. 4-carboxymuconolactone decarboxylase (CMLDC), EC 4.1.1.44
   2-Carboxy-2,5-dihydro-5-oxofuran-2-acetate + H+ → 5-Oxo-4,5-dihydrofuran-2-acetate + CO2  (cytosol)
   Genes: IYY_RS0104150

Fatty acid oxidation
1. Acetyl Coenzyme A Acp Transacylase (ACOATA), EC 2.3.1.38
   acyl carrier protein + Acetyl-CoA ⇌ Acetyl-ACP + CoA  (cytosol)
   Genes: IYY_RS0100125 and IYY_RS0100100
2. Malonyl Coenzyme A-Acp Transacylase (MCOATA), EC 2.3.1.85
   acyl carrier protein + Malonyl-CoA ⇌ CoA + Malonyl-[acyl-carrier protein]  (cytosol)
   Genes: IYY_RS0100115

Biotin metabolism
1. biotin-carboxyl-carrier-protein:carbon-dioxide ligase (ADP-forming) (BTNCLi)
   Holocarboxylase (biotin covalent bound to Lys residue of apoC) + ATP + Bicarbonate → ADP + Carboxybiotin-carboxyl-carrier protein + H+ + phosphate  (cytosol)
   Genes: unknown gene and IYY_RS0100140 and IYY_RS0105900 and IYY_RS0100130

Aminobenzoate degradation
1. Acylamide aminohydrolase (BZAMAH), EC 3.5.1.4
   Benzamide + H2O → benzoate + Ammonium  (cytosol)
   Genes: IYY_RS0105565

Heme synthesis
1. Coproporphyrinogen Oxidase (O2 Required) (CPPPGO), EC 1.3.3.3
   Coproporphyrinogen III + 2 H+ + O2 → 2 CO2 + 2 H2O + Protoporphyrinogen IX  (cytosol)
   Genes: IYY_RS0104910

Nucleotide sugar metabolism
1. Glucose-1-Phosphate Thymidylyltransferase (G1PTT), EC 2.7.7.24
   dTTP + D-Glucose 1-phosphate + H+ → dTDP-glucose(2-) + Diphosphate  (cytosol)
   Genes: IYY_RS0106765
2. DTDPglucose 4, 6-Dehydratase (TDPGDH), EC 4.2.1.46
   dTDP-glucose(2-) → dTDP-4-dehydro-6-deoxy-alpha-D-glucose(2-) + H2O  (cytosol)
   Genes: IYY_RS0106775

tRNA Charging
1. Glutamyl-tRNA synthetase (GLUTRS), EC 6.1.1.17
   ATP + L-glutamate + tRNA (Glu) → AMP + L-Glutamyl-tRNA(Glu) + Diphosphate  (cytosol)
   Genes: IYY_RS0109480

Miscellaneous
1. Carboxylic Acid Dissociation (H2CO3D), EC 4.2.1.1
   CO2 + H2O ⇌ H+ + Bicarbonate  (cytosol)
   Genes: IYY_RS0108280

Biosynthesis of siderophore group nonribosomal peptides
1. isochorismatase (ICHORT), EC 3.3.2.1
   H2O + Isochorismate → 2,3-Dihydro-2,3-dihydroxybenzoate + Pyruvate  (cytosol)
   Genes: IYY_RS0104935

Glyoxylate and dicarboxylate metabolism
1. Phosphoglycolate Phosphatase (PGLYCP), EC 3.1.3.18
   2-phosphonatoglycolate(3-) + H2O → glycolate + phosphate  (cytosol)
   Genes: IYY_RS0104140

Oxidative phosphorylation
1. Inorganic Diphosphatase (PPA), EC 3.6.1.1
   H2O + Diphosphate → H+ + 2 phosphate  (cytosol)
   Genes: IYY_RS0101825

Lipoate metabolism
1. RE1944 (RE1944C), EC 2.3.1.65
   ATP + Lipoate ⇌ lipoyl-AMP(1-) + Diphosphate  (cytosol)
   Genes: IYY_RS0109130

ROS detoxification
1. Superoxide Dismutase (SPODM), EC 1.15.1.1
   2 H+ + 2 superoxide → Hydrogen peroxide + O2  (cytosol)
   Genes: IYY_RS0103015
2. hydrogen peroxide reductase (thioredoxin) (THIORDXi), EC 1.11.1.7
   Hydrogen peroxide + Reduced thioredoxin → 2 H2O + Oxidized thioredoxin  (cytosol)
   Genes: IYY_RS0107970

Lipopolysaccharide biosynthesis
1. dTDP-4-dehydrorhamnose reductase, reversible (TDPDRRr), EC 1.1.1.133
   dTDP-4-dehydro-6-deoxy-L-mannose(2-) + H+ + NADPH ⇌ dTDP-L-rhamnose + NADP+  (cytosol)
   Genes: IYY_RS0101520

Thiamine metabolism
1. thiazole phosphate synthesis (THZPSN)
   ATP + L-cysteine + 1-deoxy-D-xylulose 5-phosphate + L-tyrosine → 4-Hydroxy-benzyl alcohol + 4-Methyl-5-(2-phosphoethyl)-thiazole + L-alanine + AMP + CO2 + H2O + H+ + Diphosphate  (cytosol)
   Genes: IYY_RS0108160 and unknown genes
2. Thiamin Pyrophosphokinase (Ec 2.7.6.2) (TMDPK)
   ATP + Thiamin → AMP + H+ + Thiamine diphosphate  (cytosol)
   Genes: IYY_RS0102875

Others
1. Peptide-methionine thioredoxin-disulfide S-oxidoreductase (TRDOXOX)
   H2O + Peptide-L-methionine + Oxidized thioredoxin ⇌ Peptide-L-methionine (R)-S-oxide + Reduced thioredoxin  (cytosol)
   Genes: IYY_RS0100255

Sulfur metabolism
1. Thioredoxin reductase (EC 1.8.1.9) (TRDRr)
   H+ + NADPH + Oxidized thioredoxin ⇌ NADP+ + Reduced thioredoxin  (cytosol)
   Genes: IYY_RS0102170 or IYY_RS0104550